Valine, leucine and isoleucine metabolism in an organism or community that the file does not name
Subsystem of irrev_iPiccel954_patched_WT_Air (pnnl/p_celeri_GEM), a genome-scale metabolic model of an organism or community that the file does not name. It holds 40 reactions and 37 genes.

1. dihydroxy-acid_dehydratase, EC 4.2.1.9
   (R)-2,3-Dihydroxy-3-methylpentanoate → (S)-3-Methyl-2-oxopentanoate + H2O  (cytosol)
   Genes: GENE4066266
   Rhea 27694, 27695; KEGG R05070; MetaNetX MNXR97359

2. dihydroxy-acid dehydratase, 3-Methyl-2-oxobutanoate
   (R)-2,3-Dihydroxy-3-methylbutanoate → 3-Methyl-2-oxobutanoate + H2O  (cytosol) Closed in the default model.

3. 2-isopropylmalate_synthase, EC 2.3.3.13
   3-Methyl-2-oxobutanoate + Acetyl-CoA + H2O → 3-Carboxy-3-hydroxy-4-methylpentanoate + CoA  (cytosol)
   Genes: GENE4062792 or GENE4062792
   Rhea 21524, 21525; KEGG R01213; MetaNetX MNXR100879

4. isoleucine---tRNA_ligase, EC 6.1.1.5
   ATP + L-Isoleucine + tRNA(Ile) → AMP + L-Isoleucyl-tRNA(Ile) + Diphosphate  (cytosol)
   Genes: GENE4067818 or GENE4066234 or GENE4064863 or GENE4067950 or GENE4067818
   KEGG R03656; MetaNetX MNXR100820

5. 3-isopropylmalate dehydratase, 3-Carboxy-2-hydroxy-4-methylpentanoate forming
   2-Isopropylmaleate + H2O → 3-Carboxy-2-hydroxy-4-methylpentanoate  (cytosol) Closed in the default model.

6. 3-isopropylmalate_dehydrogenase, EC 1.1.1.85
   3-Carboxy-2-hydroxy-4-methylpentanoate + NAD+ → 3-Carboxy-4-methyl-2-oxopentanoate + NADH  (cytosol)
   Genes: GENE4065033 or GENE4068954
   Rhea 10892, 10893; KEGG R04426; MetaNetX MNXR100878

7. 4-Methyl-2-oxopentanoate_conversion, EC 1.1.1.85
   3-Carboxy-4-methyl-2-oxopentanoate → 4-Methyl-2-oxopentanoate + CO2  (cytosol)
   Rhea 25078, 25079; KEGG R01652; MetaNetX MNXR102180

8. ketol-acid reductoisomerase, (R)-2,3-Dihydroxy-3-methylbutanoate forming
   3-Hydroxy-3-methyl-2-oxobutanoic acid + NADPH → (R)-2,3-Dihydroxy-3-methylbutanoate + NADP+  (chloroplast) Closed in the default model.

9. dihydroxy-acid dehydratase, 3-Methyl-2-oxobutanoate, chloroplast
   (R)-2,3-Dihydroxy-3-methylbutanoate → 3-Methyl-2-oxobutanoate + H2O  (chloroplast) Closed in the default model.

10. ketol-acid reductoisomerase, (R)-2,3-Dihydroxy-3-methylpentanoate forming
   (R)-3-Hydroxy-3-methyl-2-oxopentanoate + NADPH → (R)-2,3-Dihydroxy-3-methylpentanoate + NADP+  (chloroplast) Closed in the default model.

11. dihydroxy-acid dehydratase, chloroplast, EC 4.2.1.9
   (R)-2,3-Dihydroxy-3-methylpentanoate → (S)-3-Methyl-2-oxopentanoate + H2O  (chloroplast)
   Genes: GENE4066266
   Rhea 27694, 27695; KEGG R05070; MetaNetX MNXR97359

12. leucine---tRNA_ligase, EC 6.1.1.4
   ATP + L-Leucine + tRNA(Leu) → AMP + L-Leucyl-tRNA(Leu) + Diphosphate  (cytosol)
   Genes: GENE4067783 or GENE4066234 or GENE4066862
   KEGG R03657; MetaNetX MNXR101053

13. threonine_ammonia-lyase, EC 4.3.1.19
   L-Threonine → 2-Oxobutanoate + Ammonium  (chloroplast)
   Genes: GENE4067892 or GENE4064791
   Rhea 22108, 22109; KEGG R00996; MetaNetX MNXR104714

14. acetolactate synthase, 2-Aceto-2-hydroxybutanoate forming
   2-(alpha-Hydroxyethyl)thiamine diphosphate + 2-Oxobutanoate → (S)-2-Aceto-2-hydroxybutanoate + Thiamine diphosphate  (chloroplast) Closed in the default model.

15. valine---tRNA_ligase, EC 6.1.1.9
   ATP + tRNA(Val) + L-Valine → AMP + Diphosphate + L-Valyl-tRNA(Val)  (cytosol)
   Genes: GENE4067950 or GENE4064863 or GENE4066234 or GENE4067818 or GENE4067783 or GENE4064863 or GENE4067950 or GENE4066234 or GENE4067818
   KEGG R03665; MetaNetX MNXR105186

16. valine---tRNA ligase, chloroplast, EC 6.1.1.9
   ATP + tRNA(Val) + L-Valine → AMP + Diphosphate + L-Valyl-tRNA(Val)  (chloroplast)
   Genes: GENE4067950 or GENE4064863 or GENE4066234 or GENE4067818 or GENE4067783 or GENE4064863 or GENE4067950 or GENE4066234 or GENE4067818
   KEGG R03665; MetaNetX MNXR105186

17. Acetyl-CoA_C-acyltransferase, EC 2.3.1.16, 2.3.1.9
   2-Methyl-3-acetoacetyl-CoA + CoA → Acetyl-CoA + Propanoyl-CoA  (mitochondrion)
   Genes: GENE4067387
   Rhea 30719, 30720; KEGG R00927; MetaNetX MNXR95195

18. enoyl-coa hydratase, 3-Hydroxyisobutyryl-CoA forming
   2-Methylprop-2-enoyl-CoA + H2O → (S)-3-Hydroxyisobutyryl-CoA  (mitochondrion) Closed in the default model.

19. 3-hydroxyisobutyryl-coa hydrolase, mitochondrial, EC 3.1.2.4
   (S)-3-Hydroxyisobutyryl-CoA + H2O → (S)-3-Hydroxyisobutyrate + CoA  (mitochondrion)
   Genes: GENE4066069
   Rhea 31251, 31252; KEGG R05064; MetaNetX MNXR138516

20. 3-Hydroxy-2-methylpropanoate:NAD+_oxidoreductase, EC 1.1.1.31, 1.1.1.35
   (S)-3-Hydroxyisobutyrate + NAD+ → (S)-Methylmalonate semialdehyde + NADH  (mitochondrion)
   Genes: NF or GENE4066802 or GENE4068585 or NF or NF
   Rhea 31275, 31276; KEGG R05066; MetaNetX MNXR100663

21. aldehyde dehydrogenase (NAD+), EC 1.2.1.3
   H2O + (S)-Methylmalonate semialdehyde + NAD+ → Methylmalonate + NADH  (mitochondrion)
   Genes: GENE4064502 or GENE4063301 or GENE4068543 or GENE4063811
   Rhea 31043, 31044; KEGG R03869; MetaNetX MNXR95762

22. methylmalonate:CoA ligase (AMP-forming)
   ATP + CoA + Methylmalonate → AMP + mmcoa-R + Diphosphate  (mitochondrion)

23. methylmalonate-semialdehyde dehydrogenase (acylating), EC 1.2.1.27
   CoA + (S)-Methylmalonate semialdehyde + NAD+ → CO2 + NADH + Propanoyl-CoA  (mitochondrion)
   Genes: GENE4063811 or GENE4064502 or GENE4063301 or GENE4068543
   Rhea 31047, 31048; KEGG R00935; MetaNetX MNXR101666

24. hydroxymethylglutaryl-coa_lyase, EC 4.1.3.4
   Hydroxymethylglutaryl-CoA → Acetoacetate + Acetyl-CoA  (mitochondrion)
   MetaNetX MNXR100662

25. succinyl-CoA:acetoacetate_CoA-transferase
   Acetoacetate + Succinyl-CoA → Acetoacetyl-CoA + Succinate  (mitochondrion)

26. hydroxymethylglutaryl-coa_synthase, EC 2.3.3.10
   Acetoacetyl-CoA + Acetyl-CoA + H2O → CoA + Hydroxymethylglutaryl-CoA  (cytosol)
   MetaNetX MNXR100660

27. 2-oxoisovalerate dehydrogenase (acylating; 3-methyl-2-oxopentanoate), mitochondrial, EC 1.2.1.25
   (S)-3-Methyl-2-oxopentanoate + CoA + NAD+ → (S)-2-Methylbutanoyl-CoA + CO2 + NADH  (mitochondrion)
   Genes: GENE4064501 or GENE4067650 or GENE4063594 or GENE4068455 or GENE4066142 or GENE4066041 or GENE4066919 or GENE4066606 or GENE4062960
   Rhea 30907, 30908; MetaNetX MNXR102174

28. 2-methylacyl-coa dehydrogenase, trans-2-Methylbut-2-enoyl-CoA forming
   (S)-2-Methylbutanoyl-CoA + FAD → trans-2-Methylbut-2-enoyl-CoA + FADH2  (mitochondrion) Closed in the default model.

29. enoyl-coa hydratase, 3-Hydroxy-2-methylbutyryl-CoA forming
   trans-2-Methylbut-2-enoyl-CoA + H2O → (S)-3-Hydroxy-2-methylbutyryl-CoA  (mitochondrion) Closed in the default model.

30. dihydrolipoyllysine-residue (2-methylpropanoyl)transferase, 2-Methylbutanoyl-CoA forming
   S-(2-Methylbutanoyl)-dihydrolipoamide + CoA → (S)-2-Methylbutanoyl-CoA + Dihydrolipoamide  (mitochondrion) Closed in the default model.

31. dihydrolipoyllysine-residue (2-methylpropanoyl)transferase, Isobutyryl-CoA forming
   S-(2-Methylpropanoyl)-dihydrolipoamide + CoA → Dihydrolipoamide + Isobutyryl-CoA  (mitochondrion) Closed in the default model.

32. dihydrolipoyllysine-residue (2-methylpropanoyl)transferase, Isovaleryl-CoA forming
   S-(3-Methylbutanoyl)-dihydrolipoamide + CoA → Dihydrolipoamide + Isovaleryl-CoA  (mitochondrion)
   Genes: GENE4066606

33. isovaleryl-coa_dehydrogenase, EC 1.3.8.4, 1.3.8.7, 1.3.99.10
   FAD + Isovaleryl-CoA → 3-Methylbut-2-enoyl-CoA + FADH2  (mitochondrion)
   Genes: GENE4067492
   Rhea 12276, 12277; KEGG R04095; MetaNetX MNXR95318

34. methylcrotonoyl-coa_carboxylase, EC 6.4.1.4
   3-Methylbut-2-enoyl-CoA + ATP + Bicarbonate → 3-Methylglutaconyl-CoA + ADP + Phosphate  (mitochondrion)
   Genes: (GENE4065894 or GENE4067618 or GENE4066235 or GENE4066869 or GENE4066936) and GENE4066724
   KEGG R04138; MetaNetX MNXR101411

35. 3-methyl-2-oxobutanoate_dehydrogenase, EC 1.2.4.4
   3-Methyl-2-oxobutanoate + Thiamine diphosphate → 2-Methyl-1-hydroxypropyl-ThPP + CO2  (mitochondrion)
   Genes: (GENE4068455 or GENE4066142) and (GENE4064501 or GENE4067650 or GENE4063594)
   KEGG R07599; MetaNetX MNXR101693

36. 3-methyl-2-oxobutanoate dehydrogenase, 2-Methyl-1-hydroxypropyl-ThPP transforming
   2-Methyl-1-hydroxypropyl-ThPP + Lipoamide → S-(2-Methylpropanoyl)-dihydrolipoamide + Thiamine diphosphate  (mitochondrion) Closed in the default model.

37. 3-methyl-2-oxobutanoate dehydrogenase, 3-Methyl-2-oxopentanoate transforming
   (S)-3-Methyl-2-oxopentanoate + Thiamine diphosphate → 2-Methyl-1-hydroxybutyl-ThPP + CO2  (mitochondrion) Closed in the default model.

38. 3-methyl-2-oxobutanoate dehydrogenase, 2-Methyl-1-hydroxybutyl-ThPP transforming
   2-Methyl-1-hydroxybutyl-ThPP + Lipoamide → S-(2-Methylbutanoyl)-dihydrolipoamide + Thiamine diphosphate  (mitochondrion) Closed in the default model.

39. 3-methyl-2-oxobutanoate dehydrogenase, 4-Methyl-2-oxopentanoate transforming
   4-Methyl-2-oxopentanoate + Thiamine diphosphate → 3-Methyl-1-hydroxybutyl-ThPP + CO2  (mitochondrion) Closed in the default model.

40. 3-methyl-2-oxobutanoate dehydrogenase, 3-Methyl-1-hydroxybutyl-ThPP transforming
   3-Methyl-1-hydroxybutyl-ThPP + Lipoamide → S-(3-Methylbutanoyl)-dihydrolipoamide + Thiamine diphosphate  (mitochondrion)
   Genes: (GENE4068455 or GENE4066142) and (GENE4064501 or GENE4067650 or GENE4063594)